Triacylglycerol Degradation TG(18:0/16:0/18:3(6Z,9Z,12Z)) (SMP0012617, PW013480)

Organism: Arabidopsis thaliana
Category: Metabolite Pathway / Metabolic

Summary:
In higher plants, the primary seed storage reserve is triacylglycerol rather than carbohydrates. Thus, triacylglycerol degradation is an important pathway from which plants obtain energy for growth. First, triacylglycerol lipase, an enzyme localized to the oil body (storage vacuole) membrane, catalyzes the conversion of a triglyceride into a 1,2-diglyceride. Second, the predicted enzyme diglyceride lipase (coloured orange in the image) is theorized to catalyze the conversion of a 1,2-diglyceride iinto a 2-acylglycerol. Third, a 2-acylglycerol is spontaneously converted into a 1-monoglyceride. Fourth, acylhydrolase catalyzes the conversion of a 1-monoglyceride into glycerol. Fifth, glycerol kinase catalyzes the conversion of glycerol into glycerol 3-phosphate. Sixth, glycerol-3-phosphate dehydrogenase (coloured dark green in the image), localized to the mitochondrial inner membrane, catalyzes the conversion of glycerol 3-phosphate into glycerone phosphate.

Proteins:
glycerol kinase (NHO1, Q9M8L4); acylhydrolase (DSEL, O49523); glycerol 3-phosphate transporter (?, Z0Z000); glycerol-3-phosphate dehydrogenase (SDP6, Q9SS48); diglyceride lipase (?, Z0Z000); triacylglycerol lipase (SDP1, Q9LZA6)

Metabolites:
Adenosine diphosphate; Adenosine triphosphate; DG(18:0/16:0/0:0); Gamma-Linolenic acid; Glycerol; Glycerol 3-phosphate; Glycerone phosphate; Hydrogen Ion; MG(0:0/16:0/0:0); MG(16:0/0:0/0:0); Palmitic acid; Stearic acid; TG(18:0/16:0/18:3(6Z,9Z,12Z)); Water; an electron-transfer quinone; electron-transfer quinol

Steps:
1. Water + TG(18:0/16:0/18:3(6Z,9Z,12Z)) => Gamma-Linolenic acid + Hydrogen Ion + DG(18:0/16:0/0:0); catalyst: triacylglycerol lipase (SDP1); EC 3.1.1.3
2. Water + DG(18:0/16:0/0:0) => Stearic acid + Hydrogen Ion + MG(0:0/16:0/0:0); catalyst: diglyceride lipase (?); EC 3.1.1.34/3.1.1.79
3. MG(0:0/16:0/0:0) => MG(16:0/0:0/0:0); spontaneous
4. Water + MG(16:0/0:0/0:0) => Glycerol + Palmitic acid + Hydrogen Ion; catalyst: acylhydrolase (DSEL); EC 3.1.1.23
5. Glycerol + Adenosine triphosphate <=> Adenosine diphosphate + Hydrogen Ion + Glycerol 3-phosphate; catalyst: glycerol kinase (NHO1); EC 2.7.1.30
6. Transport: Glycerol 3-phosphate [Cytosol] => Glycerol 3-phosphate [Mitochondrial Inner Membrane]; transporter: glycerol 3-phosphate transporter (?)
7. Glycerol 3-phosphate + an electron-transfer quinone => Glycerone phosphate + electron-transfer quinol; catalyst: glycerol-3-phosphate dehydrogenase (SDP6); EC 1.1.5.3

Linked pathways:
diacylglycerol and triacylglycerol biosynthesis via TG(18:0/16:0/18:3(6Z,9Z,12Z))

References:
PMID 22303259, PMID 21477884, PMID 14756771, PMID 12586344, PMID 11130712, PMID 27862469, PMID 11130713